Organism: Homo sapiens
Category: Metabolic

Summary:
A triglyceride (TG, triacylglycerol, TAG, or triacylglyceride) is an ester derived from glycerol and three fatty acids. Triglycerides are the main constituents of body fat in humans and other animals, as well as vegetable fat. They are also present in the blood to enable the bidirectional transference of adipose fat and blood glucose from the liver, and are a major component of human skin oils. (Wikipedia) De novo biosynthesis of triglycerides is also known as the phosphatidic acid pathway, and it is mainly associated with the liver and adipose tissue. All membrane-localized enzymes are coloured dark green in the image. First, dihydroxyacetone phosphate (or glycerone phosphate) from glycolysis is used by the cytosolic enzyme glycerol-3-phosphate dehydrogenase [NAD(+)] to synthesize sn-glycerol 3-phosphate. Second, the mitochondrial outer membrane enzyme glycerol-3-phosphate acyltransferase esterifies an acyl-group to the sn-1 position of sn-glycerol 3-phosphate to form 1-acyl-sn-glycerol 3-phosphate (lysophosphatidic acid or LPA). The next three steps are localized to the endoplasmic reticulum membrane. The enzyme 1-acyl-sn-glycerol-3-phosphate acyltransferase converts LPA into phosphatidic acid (1,2-diacyl-sn-glycerol 3-phosphate) by esterifying an acyl-group to the sn-2 position of the glycerol backbone. Next, magnesium-dependent phosphatidate phosphatase catalyzes the conversion of phosphatidic acid into diacylglycerol. Last, the enzyme diacylglycerol O-acyltransferase synthesizes triacylglycerol from diacylglycerol and a fatty acyl-CoA.

Reactions and transport:
1. NADH + Dihydroxyacetone phosphate + Hydrogen Ion => NAD + Glycerol 3-phosphate; catalyst: Glycerol-3-phosphate dehydrogenase [NAD(+)], cytoplasmic (GPD1)
2. Nonadecanoyl-CoA + Glycerol 3-phosphate => Coenzyme A + LPA(19:0/0:0); catalyst: Glycerol-3-phosphate acyltransferase 1, mitochondrial (GPAM)
3. Heneicosanoyl-CoA + LPA(19:0/0:0) => Coenzyme A + PA(19:0/21:0); catalyst: 1-acyl-sn-glycerol-3-phosphate acyltransferase alpha (AGPAT1)
4. Water + PA(19:0/21:0) => DG(19:0/21:0/0:0) + Phosphate; catalyst: Phosphatidate phosphatase LPIN1 (LPIN1)
5. DG(19:0/21:0/0:0) + Isononadecanoyl-CoA => Coenzyme A + TG(19:0/21:0/i-19:0); catalyst: Diacylglycerol O-acyltransferase 1 (DGAT1)

Linked pathways:
Glycolysis via Dihydroxyacetone phosphate

Proteins:
Glycerol-3-phosphate acyltransferase 1, mitochondrial (GPAM, Q9HCL2); Glycerol-3-phosphate dehydrogenase [NAD(+)], cytoplasmic (GPD1, P21695); 1-acyl-sn-glycerol-3-phosphate acyltransferase alpha (AGPAT1, Q99943); Diacylglycerol O-acyltransferase 1 (DGAT1, O75907); Phosphatidate phosphatase LPIN1 (LPIN1, Q14693)

Metabolites:
Coenzyme A; DG(19:0/21:0/0:0); Dihydroxyacetone phosphate; Glycerol 3-phosphate; Heneicosanoyl-CoA; Hydrogen Ion; Isononadecanoyl-CoA; LPA(19:0/0:0); NAD; NADH; Nonadecanoyl-CoA; PA(19:0/21:0); Phosphate; TG(19:0/21:0/i-19:0); Water

References:
PMID 18238778, PMID 21873652, PMID 16214399, PMID 8944226, PMID 24549054, PMID 7772607, PMID 14702039, PMID 17974005

Pathway: De Novo Triacylglycerol Biosynthesis TG(19:0/21:0/i-19:0) (SMP0033425, PW034327)